One subsystem of bin27.mdl (vicru93/Community-scale-metabolic-modelling-in-AD), a genome-scale metabolic model of an organism or community that the file does not name: 12 reactions and 23 genes.
The model file names no subsystems; reactions are grouped by the subsystem or pathway that their identifiers have in BiGG, VMH, KEGG or MetaCyc, so a group may be only a fragment of its pathway.

1. L-arogenate:NADP+ oxidoreductase, EC 1.3.1.78, 1.3.1.79
   NADP + Pretyrosine → NADPH + CO2 + L-Tyrosine  (cytosol)
   Genes: bin27.fa_assembly.RAST.CDS.337_mRNA and bin27.fa_assembly.RAST.CDS.337

2. ATP:shikimate 3-phosphotransferase, EC 2.7.1.71
   ATP + Shikimate → ADP + H+ + 3-phosphoshikimate  (cytosol)
   Genes: bin27.fa_assembly.RAST.CDS.1877_mRNA and bin27.fa_assembly.RAST.CDS.332_mRNA and bin27.fa_assembly.RAST.CDS.332 and bin27.fa_assembly.RAST.CDS.1877

3. 5-O-(1-Carboxyvinyl)-3-phosphoshikimate phosphate-lyase (chorismate-forming), EC 4.2.3.5
   5-O--1-Carboxyvinyl-3-phosphoshikimate → Phosphate + Chorismate  (cytosol)
   Genes: bin27.fa_assembly.RAST.CDS.1550 and bin27.fa_assembly.RAST.CDS.1550_mRNA and bin27.fa_assembly.RAST.CDS.1848 and bin27.fa_assembly.RAST.CDS.1848_mRNA

4. Chorismate pyruvatemutase, EC 5.4.99.5
   Chorismate → Prephenate  (cytosol)
   Genes: (bin27.fa_assembly.RAST.CDS.1974_mRNA and bin27.fa_assembly.RAST.CDS.1974) or bin27.fa_assembly.RAST.CDS.829

5. Prephenate:NAD+ oxidoreductase(decarboxylating), EC 1.3.1.12
   NAD + Prephenate → NADH + CO2 + p-hydroxyphenylpyruvate  (cytosol)
   Genes: bin27.fa_assembly.RAST.CDS.828

6. Prephenate:NADP+ oxidoreductase(decarboxylating), EC 1.3.1.13
   NADP + Prephenate → NADPH + CO2 + p-hydroxyphenylpyruvate  (cytosol)
   Genes: bin27.fa_assembly.RAST.CDS.828

7. prephenate hydro-lyase (decarboxylating; phenylpyruvate-forming), EC 4.2.1.91, 4.2.1.51
   H+ + Prephenate → H2O + CO2 + Phenylpyruvate  (cytosol)
   Genes: (bin27.fa_assembly.RAST.CDS.1974_mRNA and bin27.fa_assembly.RAST.CDS.1974) or bin27.fa_assembly.RAST.CDS.829

8. L-arogenate:2-oxoglutarate aminotransferase, EC 2.6.1.57, 2.6.1.78
   Oxaloacetate + Pretyrosine ⇌ L-Aspartate + Prephenate  (cytosol)
   Genes: bin27.fa_assembly.RAST.CDS.259

9. Phosphoenolpyruvate:D-erythrose-4-phosphate C-(1-carboxyvinyl)transferase (phosphate hydrolysing, 2-carboxy-2-oxoethyl-forming), EC 4.1.2.15, 2.5.1.54
   H2O + Phosphoenolpyruvate + D-Erythrose4-phosphate → Phosphate + DAHP  (cytosol)
   Genes: bin27.fa_assembly.RAST.CDS.336_mRNA and bin27.fa_assembly.RAST.CDS.829 and bin27.fa_assembly.RAST.CDS.336

10. 2-Dehydro-3-deoxy-D-arabino-heptonate 7-phosphate phosphate-lyase (cyclyzing), EC 4.2.3.4
   DAHP → Phosphate + 5-Dehydroquinate  (cytosol)
   Genes: bin27.fa_assembly.RAST.CDS.493 and bin27.fa_assembly.RAST.CDS.338_mRNA and bin27.fa_assembly.RAST.CDS.493_mRNA and bin27.fa_assembly.RAST.CDS.338

11. 3-Dehydroquinate hydro-lyase, EC 4.2.1.10
   5-Dehydroquinate → H2O + 3-Dehydroshikimate  (cytosol)
   Genes: bin27.fa_assembly.RAST.CDS.712 and bin27.fa_assembly.RAST.CDS.712_mRNA

12. L-arogenate:NAD+ oxidoreductase, EC 1.3.1.43, 1.3.1.79
   NAD + Pretyrosine → NADH + CO2 + L-Tyrosine  (cytosol)
   Genes: bin27.fa_assembly.RAST.CDS.337_mRNA and bin27.fa_assembly.RAST.CDS.337

Subsystem: Phenylalanine, tyrosine and tryptophan biosynthesis